Path2Models BMID000000142169: Glucosinolate biosynthesis
Organism: Corynebacterium ulcerans 0102
3 reactions and 2 genes.
The model assigns no subsystems; reactions are grouped by the KEGG pathway of their KEGG reaction, so a group may be only a fragment of its pathway. Arrows are two-way because the pipeline did not curate directions.

- 3-methyl-2-oxobutanoate + L-glutamate <-> L-valine zwitterion + 2-oxoglutarate in the intracellular. L-Valine:2-oxoglutarate aminotransferase (EC 2.6.1.42, 2.6.1.6), encoded by CULC0102_1670 or CULC0102_2146.
- 2-oxoglutarate + L-isoleucine zwitterion <-> (S)-3-methyl-2-oxovalerate + L-glutamate in the intracellular. L-Isoleucine:2-oxoglutarate aminotransferase (EC 2.6.1.42, 2.6.1.67), encoded by CULC0102_1670.
- 4-methyl-2-oxopentanoate + L-glutamate <-> L-leucine zwitterion + 2-oxoglutarate in the intracellular. L-Leucine:2-oxoglutarate aminotransferase (EC 2.6.1.42, 2.6.1.6, 2.6.1.67), encoded by CULC0102_1670.

Genes: CULC0102_1670, CULC0102_2146